One subsystem of 645463.3.PATRIC.KEGGprot.bhi (csbl/cdifficile_diet_interactions), a genome-scale metabolic model of an organism or community that the file does not name: 8 reactions and 14 genes.
The model file names no subsystems; reactions are grouped by the subsystem or pathway that their identifiers have in BiGG, VMH, KEGG or MetaCyc, so a group may be only a fragment of its pathway.
Identifiers like ial:IALB_0134 are KEGG genes, often of other species, which seem to stand in for this genome's matching genes.

reaction | equation | compartment | EC | gene rule | PMID
ATP:5-fluorouridine 5'-phosphotransferase | 5-Fluorouridine + ATP <=> 5-Fluorouridine monophosphate + ADP + H+ | cytosol | 2.7.1.48 | ial:IALB_0134 or cdc:CD196_0498 | -
5,6-dihydro-5-fluorouracil amidohydrolase | 5-Fluorodihydrouracil + H2O <=> 2-Fluoro-3-ureidopropionic acid + H+ | cytosol | 3.5.2.2 | cdf:CD630_31780 or cdc:CD196_1947 | -
5'-deoxy-5-fluorocytidine aminohydrolase | 5'-Deoxy-5-fluorocytidine + H2O + H+ <=> Doxifluridine + NH3 | cytosol | 3.5.4.5 | cdc:CD196_0730 or cdf:CD630_24380 | -
6-Methylthiopurine 5'-Monophosphate Ribonucleotide:Diphosphate Phospho-D-Ribosyltransferase | 6-Methylmercaptopurine + PRPP <=> 6-Methylthioinosine-5'-monophosphate + PPi + H+ | cytosol | 2.4.2.8 | cdc:CD196_3045 or cdf:CD630_26910 | -
6-Thioinosine 5'-Monophosphate:Diphosphate Phospho-D-Ribosyltransferase | Mercaptopurine + PRPP <=> 6-Thioinosine 5'-monophosphate + PPi + H+ | cytosol | 2.4.2.8 | cdc:CD196_3045 or cdf:CD630_26910 | -
6-thioinosine 5'-monophosphate:NAD+ oxidoreductase | 6-Thioinosine 5'-monophosphate + H2O + NAD <=> 6-Thioxanthine 5'-monophosphate + NADH + H+ | cytosol | 1.1.1.205 | nir:NSED_00660 or mka:MK1600 or mfs:MFS40622_0148 or cdf:CD630_23350 or mru:mru_1208 | -
6-Thioxanthine 5'-Monophosphate:L-Glutamine Amido-Ligase (Amp-Forming) | H2O + ATP + L-Glutamine + 6-Thioxanthine 5'-monophosphate <=> 6-Thioguanosine monophosphate + PPi + AMP + L-Glutamate + 3 H+ | cytosol | 6.3.5.2 | cdc:CD196_0211 | -
6-Thioguanosine Monophosphate:Diphosphate Phospho-D-Ribosyltransferase | Thioguanine + PRPP <=> PPi + H+ + 6-Thioguanosine monophosphate | cytosol | 2.4.2.8 | cdc:CD196_3045 or cdf:CD630_26910 | -

Subsystem: Drug metabolism - other enzymes